Fatty acid biosynthesis in an organism or community that the file does not name
Subsystem of AAA027M14 (celawson87/reverseEcology), a genome-scale metabolic model of an organism or community that the file does not name. It holds 7 reactions and 4 genes.
The model file names no subsystems; reactions are grouped by the subsystem or pathway that their identifiers have in BiGG, VMH, KEGG or MetaCyc, so a group may be only a fragment of its pathway.

1. (3R)-3-Hydroxyoctanoyl-[acyl-carrier-protein]:NADP+ oxidoreductase, EC 1.1.1.100, 2.3.1.85, 2.3.1.86
   NADP + (R)-3-Hydroxyoctanoyl-[acyl-carrier protein] ⇌ NADPH + H+ + 3-oxooctanoyl-acp  (cytosol)
   Genes: AAA027M14_CDS_735 or AAA027M14_CDS_298 or AAA027M14_CDS_292 or AAA027M14_CDS_9

2. (3R)-3-Hydroxytetradecanoyl-[acyl-carrier-protein]:NADP+, EC 1.1.1.100, 2.3.1.85, 2.3.1.86
   NADP + HMA ⇌ NADPH + H+ + 3-oxotetradecanoyl-acp  (cytosol)
   Genes: AAA027M14_CDS_735 or AAA027M14_CDS_298 or AAA027M14_CDS_292 or AAA027M14_CDS_9

3. (3R)-3-Hydroxyhexanoyl-[acyl-carrier-protein]:NADP+ oxidoreductase, EC 1.1.1.100, 2.3.1.85, 2.3.1.86
   NADP + D-3-Hydroxyhexanoyl-[acp] ⇌ NADPH + H+ + 3-Oxohexanoyl-[acp]  (cytosol)
   Genes: AAA027M14_CDS_735 or AAA027M14_CDS_298 or AAA027M14_CDS_292 or AAA027M14_CDS_9

4. (3R)-3-Hydroxydodecanoyl-[acyl-carrier-protein]:NADP+ oxidoreductase, EC 1.1.1.100, 2.3.1.85, 2.3.1.86
   NADP + D-3-Hydroxydodecanoyl-[acp] ⇌ NADPH + H+ + 3-oxododecanoyl-acp  (cytosol)
   Genes: AAA027M14_CDS_735 or AAA027M14_CDS_298 or AAA027M14_CDS_292 or AAA027M14_CDS_9

5. (3R)-3-Hydroxypalmitoyl-[acyl-carrier-protein]:NADP+ oxidoreductase, EC 1.1.1.100, 2.3.1.85, 2.3.1.86
   NADP + R-3-hydroxypalmitoyl-acyl-carrierprotein- ⇌ NADPH + H+ + 3-oxohexadecanoyl-acp  (cytosol)
   Genes: AAA027M14_CDS_735 or AAA027M14_CDS_298 or AAA027M14_CDS_292 or AAA027M14_CDS_9

6. (3R)-3-Hydroxybutanoyl-[acyl-carrier protein]:NADP+ oxidoreductase, EC 1.1.1.100, 2.3.1.85, 2.3.1.86
   NADP + (R)-3-Hydroxybutanoyl-[acyl-carrier protein] ⇌ NADPH + H+ + Acetoacetyl-ACP  (cytosol)
   Genes: AAA027M14_CDS_735 or AAA027M14_CDS_298 or AAA027M14_CDS_292 or AAA027M14_CDS_9

7. (3R)-3-Hydroxydecanoyl-[acyl-carrier-protein]:NADP+ oxidoreductase, EC 1.1.1.100, 2.3.1.85, 2.3.1.86
   NADP + (R)-3-Hydroxydecanoyl-[acyl-carrier protein] ⇌ NADPH + H+ + 3-oxodecanoyl-acp  (cytosol)
   Genes: AAA027M14_CDS_735 or AAA027M14_CDS_298 or AAA027M14_CDS_292 or AAA027M14_CDS_9

Genes: AAA027M14_CDS_735, AAA027M14_CDS_298, AAA027M14_CDS_292, AAA027M14_CDS_9